Amino Acid Metabolism in an organism or community that the file does not name
Subsystem of SRR9206026.asm1 (Gibbons-Lab/2021_microbiome_course_data), a genome-scale metabolic model of an organism or community that the file does not name. It holds 53 reactions and 24 genes.
The model file names no subsystems; reactions are grouped by the subsystem or pathway that their identifiers have in BiGG, VMH, KEGG or MetaCyc, so a group may be only a fragment of its pathway.

1. 2-Acetolactate methylmutase
   (S)-2-Acetolactate => 2-Oxo-3-hydroxyisovalerate  (cytosol)
   Genes: k141_16_107

2. (R)-2,3-Dihydroxy-3-methylbutanoate:NADP+ oxidoreductase
   (R)-2,3-Dihydroxy-3-methylbutanoate + NADP+ <=> 2-Oxo-3-hydroxyisovalerate + H+ + NADPH  (cytosol)
   Genes: k141_16_107

3. 2 methylbutanal dehydrogenase acid forming
   2 methylbutyraldehyde + H2O + NAD+ <=> 2 methyl butanoic acid + 2 H+ + NADH  (cytosol)

4. Acetolactate synthase, EC 2.2.1.6
   (S)-2-Acetolactate + Thiamine diphosphate <=> Hydroxy ethyl Thiamin diphosphate + Pyruvate  (cytosol)
   Genes: k141_16_104

5. O3-Acetyl-L-serine acetate-lyase (adding hydrogen sulfide)
   O-Acetyl-L-serine + Reduced thioredoxin + Thiosulfate => Acetate + L-Cysteine + Sulfite + Oxidized thioredoxin + H+  (cytosol)
   Genes: k141_17_228

6. Aspartate transaminase
   2-Oxoglutarate + L-Cysteine => L-Glutamate + Mercaptopyruvate  (cytosol)
   Genes: k141_46_25

7. Aminopeptidase
   Ala L glu L + H2O <=> L-Alanine + L-Glutamate  (cytosol)
   Genes: k141_16_171

8. L-alanine dehydrogenase, EC 1.4.1.1
   L-Alanine + H2O + NAD+ => H+ + NADH + Ammonium + Pyruvate  (cytosol)
   Genes: k141_94_186

9. Aminopeptidase
   Ala-Gln + H2O <=> L-Alanine + L-Glutamine  (cytosol)
   Genes: k141_16_171

10. Aminopeptidase
   Ala L asp L + H2O <=> L-Alanine + L-Aspartate  (cytosol)
   Genes: k141_16_171

11. Aminopeptidase
   H2O + H+ + Met L ala L C8H16N2O3S <=> L-Alanine + L-Methionine  (cytosol)
   Genes: k141_16_171

12. Aminopeptidase
   Ala-L-Thr-L + H2O <=> L-Alanine + L-Threonine  (cytosol)
   Genes: k141_16_171

13. Aminopeptidase
   L-alanylglycine + H2O <=> L-Alanine + Glycine  (cytosol)
   Genes: k141_16_171

14. Aminopeptidase
   Ala-Leu + H2O <=> L-Alanine + L-Leucine  (cytosol)
   Genes: k141_16_171

15. Aminopeptidase
   Ala-His + H2O <=> L-Alanine + L-Histidine  (cytosol)
   Genes: k141_16_171

16. Gly-Leu aminopeptidase
   Gly-Leu + H2O <=> Glycine + L-Leucine + H+  (cytosol)
   Genes: k141_16_171

17. Aminopeptidase
   Gly asn L + H2O <=> L-Asparagine + Glycine  (cytosol)
   Genes: k141_16_171

18. Aminopeptidase
   Gly asp L + H2O <=> L-Aspartate + Glycine  (cytosol)
   Genes: k141_16_171

19. Argininosuccinate synthase, reversible
   L-Aspartate + ATP + L-Citrulline => AMP + N(omega)-(L-Arginino)succinate + Diphosphate + H+  (cytosol)
   Genes: k141_126_45

20. L-Aspartate 2-oxoglutarate aminotransferase
   L-Arogenate + Oxaloacetate <=> L-Aspartate + Prephenate + H+  (cytosol)
   Genes: k141_125_199

21. Aminopeptidase
   Gly-Gln + H2O <=> L-Glutamine + Glycine  (cytosol)
   Genes: k141_16_171

22. Carbamoyl-phosphate synthase (glutamine-hydrolysing)
   2 ATP + L-Glutamine + H2O + Bicarbonate => 2 ADP + Carbamoyl phosphate + L-Glutamate + 2 H+ + Phosphate  (cytosol)
   Genes: k141_125_188 and k141_125_189

23. Aminopeptidase
   Gly glu L + H2O <=> L-Glutamate + Glycine  (cytosol)
   Genes: k141_16_171

24. Aminopeptidase
   Gly-Met + H2O <=> Glycine + L-Methionine  (cytosol)
   Genes: k141_16_171

25. Gly-Cys aminopeptidase
   Gly-Cys + H2O <=> L-Cysteine + Glycine + H+  (cytosol)
   Genes: k141_16_171

26. Gly-Phe aminopeptidase
   Gly-Phe + H2O <=> Glycine + L-Phenylalanine + H+  (cytosol)
   Genes: k141_16_171

27. Gly-Try aminopeptidase
   Gly-Tyr + H2O <=> Glycine + L-Tyrosine + H+  (cytosol)
   Genes: k141_16_171

28. Aminopeptidase
   Gly pro L C7H12N2O3 + H2O => Glycine + H+ + L-Proline  (cytosol)
   Genes: k141_16_171

29. Aminopeptidase
   H2O + Lysine-glutamine-glycine tripeptide => L-Glutamate + Glycine + L-Lysine  (cytosol)
   Genes: k141_16_171

30. Aminopeptidase
   Glycine-glycine-glutamine tripeptide + H2O => L-Glutamine + 2 Glycine  (cytosol)
   Genes: k141_16_171

31. Aminopeptidase
   H2O + Serine-glutamine-glycine tripeptide => L-Glutamate + Glycine + L-Serine  (cytosol)
   Genes: k141_16_171

32. Aspartate-semialdehyde dehydrogenase
   4-Phospho-L-aspartate + NADPH + H+ <=> L-Aspartate 4-semialdehyde + NADP+ + Phosphate  (cytosol)
   Genes: k141_126_156

33. Carboxyspermidine dehydrogenase, EC 1.5.1.43
   L-Aspartate 4-semialdehyde + H+ + NADPH + Putrescine => Carboxyspermidine + H2O + NADP+  (cytosol)
   Genes: k141_24_107

34. Carboxynorspermidine decarboxylase, EC 4.1.1.96
   Carboxyspermidine + H+ => CO2 + Spermidine  (cytosol)
   Genes: k141_73_30

35. Chorismate synthase
   5-O-(1-Carboxyvinyl)-3-phosphoshikimate => Chorismate + Phosphate  (cytosol)
   Genes: k141_16_97

36. Cystathionine gamma-lyase
   O-Acetyl-L-serine + L-Homocysteine => Acetate + L-Cystathionine + H+  (cytosol)
   Genes: k141_109_12

37. 3-deoxy-D-arabino-heptulosonate 7-phosphate synthetase
   D-Erythrose 4-phosphate + H2O + Phosphoenolpyruvate => 2-Dehydro-3-deoxy-D-arabino-heptonate 7-phosphate + Phosphate  (cytosol)
   Genes: k141_118_57

38. Homocitrate synthase
   Acetyl-CoA + 2-Oxoglutarate + H2O + 2 H+ => CoA + 2 Hydroxybutane 1 2 4 tricarboxylate C7H7O7  (cytosol)
   Genes: k141_92_2 or k141_92_5

39. 3-isopropylmalate dehydrogenase
   3-Carboxy-2-hydroxy-4-methylpentanoate + NAD+ => (2S)-2-isopropyl-3-oxosuccinate + H+ + NADH  (cytosol)
   Genes: k141_92_6

40. (2S)-2-isopropyl-3-oxosuccinate decarboxylation (spontaneous)
   (2S)-2-isopropyl-3-oxosuccinate + H+ => 4-Methyl-2-oxopentanoate + CO2  (cytosol)

41. LL-diaminopimelate aminotransferase, EC 2.6.1.83
   LL-2,6-Diaminoheptanedioate + 2-Oxoglutarate => L-Glutamate + H2O + H+ + 2,3,4,5-Tetrahydrodipicolinate  (cytosol)
   Genes: k141_125_199

42. L-Histidinol NAD oxidoreductase
   L-Histidinol + NAD+ => H+ + L-Histidinal + NADH  (cytosol)
   Genes: k141_102_227

43. L-Histidinal NAD oxidoreductase
   H2O + L-Histidinal + NAD+ => 2 H+ + L-Histidine + NADH  (cytosol)
   Genes: k141_102_227

44. Phosphoribosyl-ATP pyrophosphatase
   H2O + 1-(5-Phosphoribosyl)-ATP => Diphosphate + 1-(5-Phosphoribosyl)-AMP + H+  (cytosol)
   Genes: k141_131_143

45. 2 oxobutanoyl coa phosphotransacetylation
   2-Methylbutanoyl-CoA + Phosphate => 2 methylbutanoyl p + CoA  (cytosol)
   Genes: k141_126_129

46. 2 methylbutanoyl p acyl kinase
   2 methylbutanoyl p + ADP => 2 methyl butanoic acid + ATP  (cytosol)
   Genes: k141_126_128

47. Isovaleryl coa phosphotransacetylation
   Isovaleryl-CoA + Phosphate => CoA + Isovaleryl phosphate  (cytosol)
   Genes: k141_126_129

48. Isovaleryl p acyl kinase
   ADP + Isovaleryl phosphate => 3 methylbutanoic acid + ATP  (cytosol)
   Genes: k141_126_128

49. Isobutyryl phosphotransacetylase
   Isobutyryl-CoA + Phosphate => CoA + Isobutyryl phosphate  (cytosol)
   Genes: k141_126_129

50. Isobutyryl p acyl kinase
   ADP + Isobutyryl phosphate => 2 methylpropanoic acid + ATP  (cytosol)
   Genes: k141_126_128

51. 2 methylpropanoic acid transport H symport
   2 methylpropanoic acid [cytosol] + H+ [cytosol] <=> 2 methylpropanoic acid [extracellular space] + H+ [extracellular space]

52. Shikimate kinase
   ATP + Shikimate => ADP + Shikimate 5-phosphate + H+  (cytosol)
   Genes: k141_42_84

53. Phosphoserine:homoserine phosphotransferase
   L-Homoserine + O-Phospho-L-serine => O-Phospho-L-homoserine + L-Serine  (cytosol)

Genes: k141_16_107, k141_126_128, k141_16_104, k141_17_228, k141_94_186, k141_16_171, k141_126_45, k141_126_156, k141_46_25, k141_125_188, k141_125_189, k141_16_97, k141_73_30, k141_24_107, k141_109_12, k141_118_57, k141_92_2, k141_92_5, k141_92_6, k141_125_199, k141_102_227, k141_131_143, k141_126_129, k141_42_84